Urea cycle in Escherichia coli DH1
Subsystem of AGORA2 Escherichia coli DH1, a genome-scale metabolic model of Escherichia coli DH1, version 2.01. It holds 8 reactions and 19 genes.

1. N-acetylglutamate synthase, EC 2.3.1.1
   Acetyl-CoA + L-glutamate → N-acetyl-L-glutamate(2-) + CoA + H+  (cytosol)
   Genes: 536056.3.911_1.peg

2. Acetylornithine deacetylase, reversible, EC 3.5.1.14, 3.5.1.16
   N(2)-acetyl-L-ornithine + H2O ⇌ Acetate + Ornithine  (cytosol)
   Genes: 536056.3.1074.peg or 536056.3.2004_10.peg or 536056.3.2466.peg or 536056.3.372.peg

3. Glycine Amidinotransferase, Cytosolic, EC 2.1.4.1
   L-arginine + Glycine ⇌ guanidinoacetic acid + Ornithine  (cytosol)
   Genes: ECDH1ME8569_RS12670 or ECDH1ME8569_RS20320 or ECDH1ME8569_RS04185 or ECDH1ME8569_RS00045

4. ornithine carbamoyltransferase, EC 2.1.3.3
   Carbamoyl phosphate + Ornithine ⇌ L-citrulline + H+ + phosphate  (cytosol)
   Genes: 536056.3.3526_21.peg or 536056.3.3974_21.peg

5. Ornithine Decarboxylase, EC 4.1.1.17
   H+ + Ornithine → CO2 + Putrescine  (cytosol)
   Genes: (WP_001326492.1 or ECDH1ME8569_RS03490 or WP_000040195.1 or ECDH1ME8569_RS15225) or (ECDH1ME8569_RS14590 or WP_001120711.1)

6. Spermidine Synthase, EC 2.5.1.16
   S-Adenosylmethioninamine + Putrescine → 5-Methylthioadenosine + H+ + Spermidine  (cytosol)
   Genes: ECDH1ME8569_RS00615

7. N-acetyl-g-glutamyl-phosphate reductase, EC 1.2.1.38
   2-acetamido-5-oxopentanoate + NADP+ + phosphate ⇌ N-acetyl-L-gamma-glutamyl phosphate(3-) + H+ + NADPH  (cytosol)
   Genes: 536056.3.4280.peg

8. L-Glutamate 5-Semialdehyde Dehydratase (Spontaneous)
   L-Glutamate 5-semialdehyde → 1-Pyrroline-5-carboxylate + H2O + H+  (cytosol)